Exchange/demand reaction in Escherichia coli MS 124 1
Subsystem of AGORA2 Escherichia coli MS 124 1, a genome-scale metabolic model of Escherichia coli MS 124 1, version 2.01. It holds 588 reactions and 119 genes.

reaction | equation | compartment | EC | gene rule | PMID
DM_atp_c_: Demand for ATP, Cytosolic | ATP + H2O => ADP + H+ + phosphate | cytosol | - | - | -
dreplication: DNA replication | => DNA replication | cytosol | - | (HMPREF9347_RS05960 or WP_000059111.1) and HMPREF9347_RS15500 and (HMPREF9347_RS17180 or WP_001281225.1) and unknown gene and HMPREF9347_RS07130 and unknown genes and HMPREF9347_RS23125 and HMPREF9347_RS10995 and HMPREF9347_RS24440 and unknown gene and (WP_000761841.1 or HMPREF9347_RS23295 or WP_000918827.1 or WP_001141539.1 or HMPREF9347_RS08055 or WP_000783693.1 or WP_001244107.1) and HMPREF9347_RS23035 and HMPREF9347_RS05955 and (HMPREF9347_RS01265 or WP_000290840.1 or WP_000126647.1 or HMPREF9347_RS19675 or HMPREF9347_RS12590 or HMPREF9347_RS12585 or HMPREF9347_RS0126365) and HMPREF9347_RS16740 and unknown gene and HMPREF9347_RS22340 and unknown gene and (WP_000072067.1 or HMPREF9347_RS05945) and HMPREF9347_RS08610 and HMPREF9347_RS04750 | -
pbiosynthesis: Protein biosynthesis | => Protein biosynthesis | cytosol | - | HMPREF9347_RS20185 and HMPREF9347_RS06805 and HMPREF9347_RS21970 and HMPREF9347_RS12955 and HMPREF9347_RS17910 and unknown gene and HMPREF9347_RS07865 and HMPREF9347_RS11350 and HMPREF9347_RS19110 and HMPREF9347_RS09375 and HMPREF9347_RS21960 and (WP_000004454.1 or HMPREF9347_RS07900) and HMPREF9347_RS12315 and HMPREF9347_RS21925 and unknown gene and HMPREF9347_RS24195 and HMPREF9347_RS20870 and unknown gene and (HMPREF9347_RS07945 or HMPREF9347_RS16735) and HMPREF9347_RS22330 and HMPREF9347_RS05965 and HMPREF9347_RS16255 and unknown gene and HMPREF9347_RS11695 and HMPREF9347_RS08190 and HMPREF9347_RS07815 and HMPREF9347_RS20195 and HMPREF9347_RS11700 and HMPREF9347_RS07755 and HMPREF9347_RS07745 and unknown genes and HMPREF9347_RS07855 and HMPREF9347_RS07820 and HMPREF9347_RS08685 and HMPREF9347_RS0126855 and HMPREF9347_RS07825 and HMPREF9347_RS21930 and HMPREF9347_RS07780 and (HMPREF9347_RS05530 or HMPREF9347_RS18350) and HMPREF9347_RS14225 and HMPREF9347_RS07850 and HMPREF9347_RS07760 and HMPREF9347_RS23895 and HMPREF9347_RS11010 and HMPREF9347_RS07790 and HMPREF9347_RS07795 and HMPREF9347_RS07800 and HMPREF9347_RS07770 and HMPREF9347_RS14220 and HMPREF9347_RS07740 and (HMPREF9347_RS0126835 or HMPREF9347_RS07845) and HMPREF9347_RS14785 and HMPREF9347_RS23900 and HMPREF9347_RS07750 and HMPREF9347_RS07765 and HMPREF9347_RS23290 and HMPREF9347_RS12950 and HMPREF9347_RS07835 and HMPREF9347_RS07805 and HMPREF9347_RS07830 and HMPREF9347_RS06820 and HMPREF9347_RS21965 and HMPREF9347_RS21715 and HMPREF9347_RS07810 and HMPREF9347_RS07775 and HMPREF9347_RS16240 and HMPREF9347_RS03235 and HMPREF9347_RS14780 and HMPREF9347_RS02270 and HMPREF9347_RS20690 and HMPREF9347_RS10140 and HMPREF9347_RS07735 and HMPREF9347_RS08590 and HMPREF9347_RS23795 and HMPREF9347_RS07785 and HMPREF9347_RS20190 | -
rtranscription: RNA transcription | => RNA transcription | cytosol | - | HMPREF9347_RS23245 and HMPREF9347_RS17630 and HMPREF9347_RS07860 and HMPREF9347_RS06810 and (WP_000239730.1 or HMPREF9347_RS05970) and (WP_001031057.1 or HMPREF9347_RS23815) and (WP_000437375.1 or HMPREF9347_RS23300) and HMPREF9347_RS21975 and HMPREF9347_RS0125720 and unknown gene and HMPREF9347_RS21980 and unknown genes | -
Boundary reactions, cytosol, leaves the system: 4-Hydroxy-benzyl alcohol; 5-deoxyribose; 5-Methylthio-D-ribose; S-Adenosyl-4-methylthio-2-oxobutanoate; glycolaldehyde; Hydroquinone; Sodium; Biotin; 5-Deoxyadenosine; glycine betaine; KDO(2)-lipid IV(A) with laurate; [ThiS protein].
Boundary reactions, cytosol, both ways: 4,5-dihydroxy-2,3-pentanedione; Produced biomass; 5,6-Dimethylbenzimidazole; Sulfur; Thiocarboxy-[ThiS protein].
Boundary reactions, extracellular space, both ways: 1,5-Diaminopentane; 1-hydroxy S-ibuprofen; 1-hydroxy S-ibuprofen-glucuronide; 1-OH-midazolam-glucuronide; 1-OH-midazolam; meso-2,6-Diaminoheptanedioate; 2-Dehydro-3-deoxy-D-gluconate; 2-Demethylmenaquinone 8; 2-hydroxy-atorvastatin-acid / ortho-hydroxy-atorvastatin acid; 2-hydroxy-atorvastatin-acyl-glucuronide; 2-hydroxy-atorvastatin-lactone / ortho-hydroxy-atorvastatin lactone; 2-hydroxy-atorvastatin-lactone-glucuronide; 2-hydroxy-S-ibuprofen; 2-hydroxy S-ibuprofen-glucuronide; 2-Hydroxyphenylacetate; 2-Oxobutanoate; 2-Hydroxycarbamazepine; 2-Hydroxy Carbamazepine Glucuronide; 2-Hydroxymetronidazole; 2-Hydroxymetronidazole Glucuronide; (3,4-dihydroxyphenyl)acetate; L-dopa; 3-hydroxy S-ibuprofen; 3-hydroxy S-ibuprofen-glucuronide; 3-Hydroxyphenylacetate; 3-methoxy-acetaminophen; 3-Hydroxycarbamazepine; 3-Hydroxy Carbamazepine Glucuronide; 3-Hydroxydesloratadine; 3-Hydroxydesloratadine Glucuronide; 3-Hydroxy N-Desethylamiodarone (3-Hydroxy_MDEA) (M8); 3-Hydroxy N-Desethylamiodarone Glucuronide (3-Hydroxy_MDEA_Glc) (M15); 3-Hydroxymorphinan; 3-Hydroxymorphinan O-Glucuronide; 4-Aminobutanoate; 4-Aminobenzoate; 4-Dehydroxytempol; 4-Dehydroxytempol 1-O-Glucuronide; 4-OH-midazolam-glucuronide; (4-hydroxyphenyl)acetaldehyde; 4-Hydroxydiclofenac; 4-Hydroxydiclofenac Glucuronide; 4-Hydroxybenzyl Ketoprofen; 4-Hydroxybenzyl Ketoprofen Glucuronide; 4-Hydroxy Levamisole (M1); 4-Hydroxy Levamisole Glucuronide; 4-Hydroxymethamphetamine; 4-Hydroxymethamphetamine Glucuronide; 4-Hydroxypropanolol; 4-Hydroxypropranolol Glucuronide; 4-Hydroxytriazolam; 4-Hydroxy Triazolam Glucuronide; 4-Hydroxyvoriconazole; 4-Hydroxyvoriconazole Glucuronide; 4-OH-midazolam; 5-Aminosalicylic Acid (Mesalamine); 5-Fluorouracil; 5-Methyltetrahydrofolate; 5-Hydroxy-Sulfapyridine; 5-Hydroxy-Sulfapyridine-O-Glucuronide; 5-hydroxy-fluvastatin; 5-hydroxy-fluvastatin-glucuronide; 6-beta-OH-gliclazide; 6-beta-OH-gliclazide-glucuronide; 6-hydroxy-fluvastatin; 6-hydroxy-fluvastatin-glucuronide; 7-Aminoclonazepam; 7-beta-OH-gliclazide; 7-beta-OH-gliclazide-glucuronide; 7-Dehydrochenodeoxycholate; 3alpha,12alpha-Dihydroxy-7-oxo-5beta-cholanate; 7-hydroxy-Efavirenz; 7-hydroxy-Efavirenz Glucuronide; 8,14-Dihydroxyefavirenz; 8,14-Dihydroxyefavirenz Glucuronide; 8-hydroxy-Efavirenz; 8-hydroxy-Efavirenz Glucuronide; chenodeoxycholate; L-cysteate(1-); N-Hydroxylated Phenacetin; N-Hydroxylated Phenacetin Glucuronide; R-6-Hydroxywarfarin; R-6-Hydroxywarfarin Glucuronate; R-7-Hydroxywarfarin; R-7-Hydroxy Warfarin Glucuronate; R-8-Hydroxywarfarin; R-8-Hydroxywarfarin Glucuronate; S-4-Hydroxywarfarin; S-4-Hydroxywarfarin Glucuronate; S-6-Hydroxywarfarin; S-6-Hydroxywarfarin Glucuronate; Acetate; N-Acetyl-5-Aminosalicylic Acid; Acetyl 4-Aminobenzoylglycine; Acetyl 4-Aminobenzoylglycine Glucuronide; Acetoacetate; Acetaldehyde; N-acetyl-D-glucosamine; N-Acetylisoniazid; acetaminophen/ paracetamol; Acetaminophen Glucuronide; Acetaminophen glucuronide; Adenosine; Adenosylcobalamin; 2-Oxoglutarate; D-alanine; L-alanine; L-alanyl-L-aspartate; L-alanyl-L-glutamine; L-alanyl-L-glutamate; L-alanylglycine; L-alanyl-L-histidine; L-alanyl-L-leucine; L-alanyl-L-threonine; Allantoin; 4-Hydroxyalprazolam; 4-Hydroxyalprazolam Glucuronide; Alpha-Hydroxyalprazolam; Alpha-Hydroxyalprazolam Glucuronide; Desmethylalfentanil (AM14); Desmethylalfentanil Glucuronide (AM14 Glucuronide); AM1c (cyclosporine); AM1c-glucuronide (cyclosporine); N-(4-Hydroxyphenyl)Propanamide (AM5); N-(4-Hydroxyphenyl)Propanamide Glucuronide (AM5 Glucuronide); Desmethylnoralfentanil (AM6); Desmethylnoralfentanil Glucuronide (AM6 Glucuronide); Amiodarone; Carboxylamiodarone (M12); Carboxylamiodarone Glucuronide (M19); Amiodarone Glucuronide (M16); 4-Aminobenzoylglycine; 4-Aminobenzoylglycine Glucuronide; Oxidation Product Of M3 M6; Amantadine M6 Glucuronide; 7-Amino Nitrozepam; L-arabinose; Arbutin; L-arginine; L-asparagine; arsenite; arsenate; L-aspartate; atorvastatin-acid; atorvastatin-acyl-glucuronide / G2; atorvastatin-ether-glucuronide -G1; atorvastatin-lactone; atorvastatin-lactone-ether-glucuronide / G3; (Bis-(P-Hydroxyphenyl)-Pyridyl-2-Methane; Bis-(P-Hydroxy-Phenyl)-Pyridyl-2-Methane Glucuronide.
Boundary reactions, extracellular space, both ways: BILR 355; BILR M10; BILR M12; BILR M14; BILR M15; BILR M16; BILR M7; Bosentan; Bosentan Glucuronide; Biotin; Butyrate; butanesulfonate; benzoate; Benzoic Acid Glucuronide; Benzamide; calcium(2+); S-carboxy ibuprofen; S-carboxy ibuprofen glucuronide; Cob(I)alamin; Cob(II)alamin; Carbamazepine; Carbamazepine Glucuronide; Cadmium; CD6168; CD6168 Glucuronide; cellobiose; L-cysteinylglycine; Chloramphenicol; Chloramphenicol 3-Glucuronide; Choline; Cholate; Citrate; Chloride; Celecoxib; Carboxycelecoxib; Carboxycelecoxib Glucuronide; Celecoxib Glucuronide; Clopidogrel Carboxylic Acid; Clopidogrel Acyl-Beta-D-Glucuronide; Carbon dioxide; Co2+; L-Carnitine; cerivastatin-M1; cerivastatin-M23; cytosine; crotonobetaine; Cu2+; cerivastatin-M1-glucuronide; cerivastatin-M23-glucuronide; Cyanate; Cytidine; Clonazepam; Deaminated Amiodarone (M5); Deaminated Amiodarone Glucuronide (M14); 2-deoxyadenosine; Diclofenac; Diclofenac Acyl Glucuronide; deoxycholic acid; Deoxycytidine; Di-N-Desethylamiodarone (DDEA); Di-N-Desethylamiodarone Glucuronide Conjugate (DDEA_Glc); Desmethylastemizole; Desmethylastemozole Glucuronide; Gemcitabine; 2,2-Difluorodeoxyuridine; glycochenodeoxycholate; Deoxyguanosine; 5,6-Dihydro-5-fluorouracil; 2,3-dihydroxicinnamic acid; 3-(2,3-Dihydroxyphenyl)propanoate; Digoxin; Digoxin 16-Glucuronide; Deoxyinosine; Deleobuvir; Deleobuvir Glucuronide; Dimethylamine; Dimethyl sulfide; Dimethyl sulfoxide; 5-O-Desmethyl Donepezil; 6-O-Desmethyldonepezil; Donepezil Metabolite M11; Donepezil Metabolite M12; Donepezil Metabolite M13; Donepezil Metabolite M14; Donepezil Metabolite M9; Etravarine Dihydroxylated (M4, M5, M6); Etravarine Dihydroxylated Glucuronide; Dihydroxyvoriconazole; Dihydroxyvoriconazole Glucuronide; Dopamine; 2-deoxy-D-ribose; Deoxyuridine; Dextrorphan; Dextrorphan O-Glucuronide; Efavirenz; Efavirenz Glucuronide; Eltrombopag; Eltrombopag Glucuronide (M2); Eltrombopag M3 (Glucuronide Conjugate); Eltrombopag M4 (Glucuronide Conjugate); Estradiol c; 17beta-estradiol 3-glucosiduronic acid; Estriol c; 16-Glucuronide-estriol; Estrone cytosol; estrone 3-glucosiduronic acid; Ethanolamine; ethanesulfonate; Ethanol; Ezetimibe; Ezetimibe Glucuronide; formaldehyde; 5-Fluorocytosine; Fe2+; Fe3+; Ferrichrome; Folate; Formate; D-Fructose; D-Fructuronate; L-Fucose 1-phosphate; Fumarate; fluvastatin; fluvstatin-glucuronide; des-isopropyl-dihydro-fluvastatin-tetranor; des-isopropyl-dihydro-fluvastatin-tetranor-glucuronide; D-Glucose 6-phosphate; D-Galactose; D-Galactarate; D-Galactonate; galactitol; D-Galacturonate; D-Glucosamine; gamma-butyrobetaine; glycocholate; glucuronide-conjugate of 3-methoxy-acetaminophen; D-glucose; D-gluconate; D-glucarate(2-); D-glucuronate; L-glutamine; Galantamine; Galantamine Glucuronide; L-glutamate; Glycine; Glycyl-L-asparagine; Glycyl-L-aspartate; glycine betaine; Glycerol; Glycerol 3-phosphate.
Boundary reactions, extracellular space, both ways: glycolate; Gly-Cys; Glycyl-L-glutamine; Glycyl-L-glutamate; Glycylleucine; Glycyl-L-methionine; Glycylphenylalanine; Glycylproline; Glycyl-L-tyrosine; Gemfibrozil; Gemfibrozil 1-O-Beta-Glucuronide; Gemfibrozil M1 (4-Ring Hydroxylated Metabolite); Gemfibrozil M2 (Benzyl Alcohol Metabolite); Gemfibrozil M3 (Benzoic Acid Metabolite); M3 Glucuronide; M2 Glucuronide; M1 Glucuronide; Guanosine; glucuronide-thiomethyl-acetaminophen conjugate; proton; Hydrogen; Water; Hexadecanoate (n-C16:0); hexanesulfonate; Hg2+; L-histidine; Hesperetin; Hesperetin 3,7-Diglucuronide; Hesperetin 3-O-Glucuronide (Aglycone Of Hesperidin); Hesperetin 3-O-Sulfate; Hesperetin 3-O-Glucuronide 7-Sulfate; Hesperetin 7-O-Glucuronide (Aglycone Of Hesperidin); Hesperetin 7-O-Sulfate; Hesperetin 7-O-Glucuronide 3-Sulfate; Hypoxanthine; ibuprofen-S; ibuprofen acyl glucuronide; L-Idonate; L-isoleucine; Indomethacin; Indomethacin Glucuronide; indole-3-acetate; Indole; Inosine; Indinavir; Indanyl Glucuronide M1; Isethionic acid; Isoniazid; Isosorbide 5-Mononitrate; Isosorbide 5-Mononitrate 2-Beta-D-Glucuronide; potassium; Ketoprofen (2-(3-Benzoylphenyl)Propionic Acid); Ketoprofen Glucuronide; D-lactate; L-lactate; Lactulose; Lactose; L-leucine; Losartan-E3174/ losartan-M6; Losartan; Losartan-N1-glucuronide; Losartan-M4 (glucuronide derivative); Losartan-N2-glucuronide / Losartan-M7; L-lysine; L-malate; Maltose; Maltohexaose; maltotriose; D-Mannose; D-Mannose 6-phosphate; mannotriose (beta-1,4); Midazolam; Midazolam Glucuronide; Midazolam-Glucuronide; Melibiose; methanol; D-Methionine; L-methionine; L-methionyl-L-alanine; L-methionine-R-sulfoxide; L-Methionine Sulfoxide; magnesium; Misonidazole; Misonidazole Glucuronide; Mn2+; D-Mannitol; 3-(n-Morpholino)Propanesulfonic Acid; Menaquinone 7; Menaquinone 8; Morphine; Morphine 3-Glucuronide; Morphine 6-Glucuronide; methanesulfonate; Metronidazole; Metronidazole Beta-D-Glucuronide; Sodium; Nicotinate; Nicotinamide; Nitrosochloramphenicol; Ammonium; NMN; Nitrite; Nitrate; Nisoldipine (M5); Nisoldipine (M5) Glucuronide; Norverapamil; Norverapamil Glucuronide; Nitrazepam, Benzalin, Neozepam; O2; octadecanoate (n-C18:0); O-Desmethylepigalantamine; O-Desmethylepigalantamine Glucuronide; O-Desmethylgalantamine; O-Desmethylgalantamine Glucuronide; Etravarine Monohydroxylated (M1, M2, M3); Etravarine Monohydroxylated Glucuronide (M7); P-Hydroxyphenobarbital; Phenobarbital O-Glucuronide; Ornithine; oxalate(2-); phenylacetate; Lead; p-Cresol; L-phenylalanine; Protoheme; p-hydroxyphenylpropionic acid; 3-(3-Hydroxyphenyl)Propionate Glucuronide; Phenacetin Glucuronide; hydrogenphosphate; Pimelate; (R)-Pantothenate; Propionate; Diphosphate; Phenylpropanoate; L-proline; Probenecid; Probenecid Acyl Beta-D-Glucuronide; Prontosil; Prontosil Glucuronide; Propranolol; Propranolol Glucuronide; Paroxetine Mi; Paroxetine Mii; Paroxetine Mii Glucuronide; Paroxetine Mi Glucuronide; Putrescine; pitavastatin; pitavastatin-glucuronide; pravastatin; pravastatin glucuronide.
Boundary reactions, extracellular space, both ways: Pyridoxamine; Pyridoxal; Pyridoxine; R406; Lactam N-Glucuronide Of R406; R529; Glucuronide R529; R788 (Fostamatinib); Regorafenib; regorafenib-N-ß-glucuronide; Repaglinide; Repaglinide Acyl-Beta-D-Glucuronide; D-ribose; Riboflavin; L-Rhamnose; SKF 104557 (N-Despropyl Ropinirole); SKF 104557 Carbamyl Glucuronide; SKF 96990; SKF 96990 Glucuronide; Hydroxy Ropinirole; SKF 89124 Glucuronide; rosuvastatin; rosuvastatin-glucuronide; Salicin; Sb-611855 (Intermediate Of M3); Sb_Y (Intermediate Of M4); D-glucitol; SCH 488128; SCH 57871; SCH 57871 Glucuronide; selenate; selenite; D-serine; L-serine; Nw 1689 (N-Dealkylated Safinamide); Nw 1689 Acyl Glucuronide; Sulfathiazole; Sulfathiazole Glucuronide; Siroheme; simvastatin-acyl-glucuronide; 2-Sulfamoylacetylphenol; 2-Sulfamoylacetylphenol Glucuronide; simvastatin dihydroxy acid form; SN-38; SN38 glucuronide; sulfate; Spermidine; Sulfinpyrazone; Sulfinpyrazone Glucuronide; Sulfinpyrazone Sulfone; Sulfinpyrazone Sulfone Glucuronide; Sitagliptin; Sitagliptin M3 (Ether Glucuronide Conjugate Of A Hydroxylated Derivative); Sitagliptin M4 (N-Carbomyl Glucuronide Conjugate); Stachyose; Succinate; Sucrose; sulfoacetate; D-Tagaturonate; N-(2-Methyl-3-Chlorophenyl)-Anthranilic Acid; Taurine; taurocholate; taurochenodeoxycholate; Taurodeoxycholic acid; Troglitazone; Troglitazone Glucuronide; 5,6,7,8-Tetrahydrofolate; Thiamin; L-threonine; thiomethyl-sulphoxide-conjugate-acetaminophen; Thymidine; Tolfenamic Acid; Tolfenamic Acid 1A; Tolfenamic Acid 1B; Tolfenamic Acid 1X; Tolfenamic Acid 2; Tolfenamic Acid 2A; Tolfenamic Acid 3; Tolfenamic Acid 4; N-(2-Hydroxymethyl-3-Chlorophenyl)-Anthranilic Acid; N-(2-Hydroxymethyl-3-Chloro-4-Hydroxyphenyl)-Anthranilic Acid; N-(2-Formyl-3-Chlorophenyl) Anthranilic Acid; N-(2-Methyl-3- Chloro-4-Hydroxyphenyl)-Anthranilic Acid; Tolfenamic Acid M4A; N-(2-Methyl-3-Chloro-5-Hydroxyphenyl)-Anthranilic Acid; Tolfenamic Acid M5A; Tolfenamic Acid M5B; N-(2-Carboxy-3-Chlorophenyl)-Anthranilic Acid; N-(2-Methyl-3-Chloro-4-Metoxyphenyl)-Anthranilic Acid; Telmisartan; Telmisartan Glucuronide; trimethylamine; thiomethyl-conjugate-acetaminophen; Trimethylamine N-oxide; Tolcapone; Tolcapone N-Acetyl Amino Metabolite; Tolcapone N-Acetyl Amino Glucuronide; Tolcapone Amine Derivative; Tolcapone Amine Glucuronide; Tolcapone 3-Beta-D-Glucuronide; Tempol 1-O-Glucuronide And 4-O-Glucoside; Tempol 4-O-Glucoside; Tempol 4-O-Glucuronide; Tempol Hydroxylamine; Trehalose; L-tryptophan; thiomethyl-sulphoxide-acetaminophen-glucuronide; thiosulfate(2-); tetradecanoate (n-C14:0); L-tyrosine; uracil; Uridine; L-valine; Xanthine; xanthosine; aldehydo-D-xylose; Zinc.